# Biosynthesis of cofactors - Cellulomonas shaoxiangyii
KEGG pathway celz01240
Organism: Cellulomonas shaoxiangyii (Prokaryotes > Bacteria > Actinomycetota > Cellulomonas)
Genes are placed on KEGG's reference pathway by orthology. The organism may not use every step.
Class: Pathway map

Heme biosynthesis, bacteria, glutamyl-tRNA => coproporphyrin III => heme (module M00926, complete in this genome):
1) L-Glutamyl-tRNA(Glu) => (S)-4-Amino-5-oxopentanoate. L-Glutamyl-tRNA(Glu) + NADPH + H+ <=> (S)-4-Amino-5-oxopentanoate + tRNA(Glu) + NADP+ (R04109, EC 1.2.1.70). Catalysed by glutamyl-tRNA reductase: E5225_16485.
2) (S)-4-Amino-5-oxopentanoate => 5-Aminolevulinate. 5-Aminolevulinate <=> (S)-4-Amino-5-oxopentanoate (R02272, EC 5.4.3.8). Catalysed by glutamate-1-semialdehyde 2,1-aminomutase: hemL (E5225_16515).
3) 5-Aminolevulinate => Porphobilinogen. 2 5-Aminolevulinate <=> Porphobilinogen + 2 H2O (R00036, EC 4.2.1.24). Catalysed by porphobilinogen synthase: hemB (E5225_16510).
4) Porphobilinogen => Hydroxymethylbilane. 4 Porphobilinogen + H2O <=> Hydroxymethylbilane + 4 Ammonia (R00084, EC 2.5.1.61). Catalysed by hydroxymethylbilane synthase: hemC (E5225_16500).
5) Hydroxymethylbilane => Uroporphyrinogen III. Hydroxymethylbilane <=> Uroporphyrinogen III + H2O (R03165, EC 4.2.1.75). Catalysed by uroporphyrinogen-III synthase: E5225_09335, E5225_16505.
6) Uroporphyrinogen III => Coproporphyrinogen III. Uroporphyrinogen III <=> Coproporphyrinogen III + 4 CO2 (R03197, EC 4.1.1.37). Catalysed by uroporphyrinogen decarboxylase: hemE (E5225_16490).
7) Coproporphyrinogen III => Coproporphyrin III. Coproporphyrinogen III + 3 Oxygen <=> Coproporphyrin III + 3 Hydrogen peroxide (R04178, EC 1.3.3.15). Catalysed by protoporphyrinogen/coproporphyrinogen III oxidase: hemG (E5225_16495).
8) Coproporphyrin III => Fe-coproporphyrin III. Fe-coproporphyrin III + 2 H+ <=> Coproporphyrin III + Fe2+ (R11329, EC 4.99.1.9). Catalysed by protoporphyrin/coproporphyrin ferrochelatase: E5225_05600.
9) Fe-coproporphyrin III => Heme. Fe-coproporphyrin III + 2 Hydrogen peroxide <=> Heme + 2 CO2 + 4 H2O (R11522, EC 1.3.98.5). Catalysed by hydrogen peroxide-dependent heme synthase: E5225_05605.

Siroheme biosynthesis, glutamyl-tRNA => siroheme (module M00846, complete in this genome):
1) L-Glutamyl-tRNA(Glu) => (S)-4-Amino-5-oxopentanoate. Reaction R04109 (E5225_16485), as in step 1 of module M00926.
2) (S)-4-Amino-5-oxopentanoate => 5-Aminolevulinate. Reaction R02272 (hemL), as in step 2 of module M00926.
3) 5-Aminolevulinate => Porphobilinogen. Reaction R00036 (hemB), as in step 3 of module M00926.
4) Porphobilinogen => Hydroxymethylbilane. Reaction R00084 (hemC), as in step 4 of module M00926.
5) Hydroxymethylbilane => Uroporphyrinogen III. Reaction R03165 (E5225_09335, E5225_16505), as in step 5 of module M00926.
6) Uroporphyrinogen III => Precorrin 2. 2 S-Adenosyl-L-methionine + Uroporphyrinogen III <=> 2 S-Adenosyl-L-homocysteine + Precorrin 2 (R03194, EC 2.1.1.107). Catalysed by uroporphyrin-III C-methyltransferase / precorrin-2 dehydrogenase / sirohydrochlorin ferrochelatase: cobA (E5225_09340), cobA (E5225_09590).
7) Precorrin 2 => Sirohydrochlorin. Precorrin 2 + NAD+ <=> Sirohydrochlorin + NADH + H+ (R03947, EC 1.3.1.76). Catalysed by uroporphyrin-III C-methyltransferase / precorrin-2 dehydrogenase / sirohydrochlorin ferrochelatase: cobA.
8) Sirohydrochlorin => Siroheme. Siroheme + 2 H+ <=> Fe2+ + Sirohydrochlorin (R02864, EC 4.99.1.4). Catalysed by uroporphyrin-III C-methyltransferase / precorrin-2 dehydrogenase / sirohydrochlorin ferrochelatase: cobA.

Pyrimidine ribonucleotide biosynthesis, UMP => UDP/UTP,CDP/CTP (module M00052, complete in this genome):
1) UMP <=> UDP. ATP + UMP <=> ADP + UDP (R00158, EC 2.7.4.22). Catalysed by uridylate kinase: E5225_10740.
2) UDP <=> UTP. ATP + UDP <=> ADP + UTP (R00156, EC 2.7.4.6). Catalysed by nucleoside-diphosphate kinase: E5225_10865.
3) UTP => CTP. ATP + UTP + Ammonia <=> ADP + Orthophosphate + CTP (R00571, EC 6.3.4.2). Catalysed by CTP synthase: E5225_09930. Alternatively: ATP + UTP + L-Glutamine + H2O <=> ADP + Orthophosphate + CTP + L-Glutamate (R00573, EC 6.3.4.2). Catalysed by CTP synthase: E5225_09930.
4) CTP <=> CDP. ATP + CDP <=> ADP + CTP (R00570, EC 2.7.4.6). Catalysed by nucleoside-diphosphate kinase: E5225_10865.

NAD biosynthesis, aspartate => quinolinate => NAD (module M00115, complete in this genome):
1) L-Aspartate => Iminoaspartate. L-Aspartate + Oxygen <=> Iminoaspartate + Hydrogen peroxide (R00481, EC 1.4.3.16). Catalysed by L-aspartate oxidase: E5225_14665.
2) Iminoaspartate => Quinolinate. Quinolinate + 2 H2O + Orthophosphate <=> Iminoaspartate + Glycerone phosphate (R04292, EC 2.5.1.72). Catalysed by quinolinate synthase: nadA (E5225_07315).
3) Quinolinate => Nicotinate D-ribonucleotide. Nicotinate D-ribonucleotide + Diphosphate + CO2 <=> Quinolinate + 5-Phospho-alpha-D-ribose 1-diphosphate (R03348, EC 2.4.2.19). Catalysed by nicotinate-nucleotide pyrophosphorylase (carboxylating): nadC (E5225_14645).
4) Nicotinate D-ribonucleotide => Deamino-NAD+. ATP + Nicotinate D-ribonucleotide <=> Diphosphate + Deamino-NAD+ (R03005, EC 2.7.7.18). Catalysed by nicotinate-nucleotide adenylyltransferase: E5225_06225.
5) Deamino-NAD+ => NAD+. ATP + Deamino-NAD+ + L-Glutamine + H2O <=> AMP + Diphosphate + NAD+ + L-Glutamate (R00257, EC 6.3.5.1). Catalysed by NAD+ synthase (glutamine-hydrolysing): E5225_09000.

Coenzyme A biosynthesis, pantothenate => CoA (module M00120, complete in this genome):
1) Pantothenate => D-4'-Phosphopantothenate. ATP + Pantothenate <=> ADP + D-4'-Phosphopantothenate (R03018, EC 2.7.1.33). Catalysed by type I pantothenate kinase: E5225_04615.
2) D-4'-Phosphopantothenate => (R)-4'-Phosphopantothenoyl-L-cysteine. CTP + D-4'-Phosphopantothenate + L-Cysteine <=> CMP + Diphosphate + (R)-4'-Phosphopantothenoyl-L-cysteine (R04231, EC 6.3.2.5). Catalysed by phosphopantothenoylcysteine decarboxylase / phosphopantothenate---cysteine ligase: coaBC (E5225_08655).
3) (R)-4'-Phosphopantothenoyl-L-cysteine => Pantetheine 4'-phosphate. (R)-4'-Phosphopantothenoyl-L-cysteine <=> Pantetheine 4'-phosphate + CO2 (R03269, EC 4.1.1.36). Catalysed by phosphopantothenoylcysteine decarboxylase / phosphopantothenate---cysteine ligase: coaBC.
4) Pantetheine 4'-phosphate => Dephospho-CoA. ATP + Pantetheine 4'-phosphate <=> Diphosphate + Dephospho-CoA (R03035, EC 2.7.7.3). Catalysed by pantetheine-phosphate adenylyltransferase: coaD (E5225_06130).
5) Dephospho-CoA => CoA. ATP + Dephospho-CoA <=> ADP + CoA (R00130, EC 2.7.1.24). Catalysed by dephospho-CoA kinase: E5225_07910.

Adenine ribonucleotide biosynthesis, IMP => ADP,ATP (module M00049, complete in this genome):
1) IMP => N6-(1,2-Dicarboxyethyl)-AMP. GTP + IMP + L-Aspartate <=> GDP + Orthophosphate + N6-(1,2-Dicarboxyethyl)-AMP (R01135, EC 6.3.4.4). Catalysed by adenylosuccinate synthase: E5225_02630.
2) N6-(1,2-Dicarboxyethyl)-AMP => AMP. N6-(1,2-Dicarboxyethyl)-AMP <=> Fumarate + AMP (R01083, EC 4.3.2.2). Catalysed by adenylosuccinate lyase: purB (E5225_16475).
3) AMP => ADP. ATP + AMP <=> 2 ADP (R00127, EC 2.7.4.3). Catalysed by adenylate kinase: E5225_04515.
4) ADP => ATP. ATP + NDP <=> ADP + Nucleoside triphosphate (R00331, EC 2.7.4.6). Catalysed by nucleoside-diphosphate kinase: E5225_10865.

Lipoic acid biosynthesis, plants and bacteria, octanoyl-ACP => dihydrolipoyl-E2/H (module M00881, complete in this genome):
1) Octanoyl-[acp] => [Lipoyl-carrier protein E2]-N6-octanoyl-L-lysine. Octanoyl-[acp] + Lipoyl-carrier protein E2 <=> [Lipoyl-carrier protein E2]-N6-octanoyl-L-lysine + Acyl-carrier protein (R12427, EC 2.3.1.181). Catalysed by lipoyl(octanoyl) transferase: lipB (E5225_07215).
2) [Lipoyl-carrier protein E2]-N6-octanoyl-L-lysine => Enzyme N6-(dihydrolipoyl)lysine. [Lipoyl-carrier protein E2]-N6-octanoyl-L-lysine + [Fe-S] cluster scaffold protein carrying a [4Fe-4S]2+ cluster + 2 S-Adenosyl-L-methionine + 2 Reduced [2Fe-2S] ferredoxin + 8 H+ <=> Enzyme N6-(dihydrolipoyl)lysine + [Fe-S] cluster scaffold protein + 2 Hydrogen sulfide + 4 Fe2+ + 2 L-Methionine + 2 5'-Deoxyadenosine + 2 Oxidized [2Fe-2S] ferredoxin (R12423, EC 2.8.1.8). Catalysed by lipoyl synthase: lipA (E5225_07205).
3) From the substrate of step 1: Octanoyl-[acp] => [Glycine cleavage system H]-N6-octanoyl-L-lysine. Octanoyl-[acp] + Glycine cleavage system H <=> [Glycine cleavage system H]-N6-octanoyl-L-lysine + Acyl-carrier protein (R12428, EC 2.3.1.181). Catalysed by lipoyl(octanoyl) transferase: lipB.
4) [Glycine cleavage system H]-N6-octanoyl-L-lysine => Dihydrolipoylprotein. [Glycine cleavage system H]-N6-octanoyl-L-lysine + [Fe-S] cluster scaffold protein carrying a [4Fe-4S]2+ cluster + 2 S-Adenosyl-L-methionine + 2 Reduced [2Fe-2S] ferredoxin + 8 H+ <=> Dihydrolipoylprotein + [Fe-S] cluster scaffold protein + 2 Hydrogen sulfide + 4 Fe2+ + 2 L-Methionine + 2 5'-Deoxyadenosine + 2 Oxidized [2Fe-2S] ferredoxin (R12424, EC 2.8.1.8). Catalysed by lipoyl synthase: lipA.

Heme biosynthesis, plants and bacteria, glutamate => heme (module M00121, partly present):
1) L-Glutamate => L-Glutamyl-tRNA(Glu). tRNA(Glu) + L-Glutamate + ATP <=> L-Glutamyl-tRNA(Glu) + Diphosphate + AMP (R05578, EC 6.1.1.17). Catalysed by glutamyl-tRNA synthetase: E5225_12060.
2) L-Glutamyl-tRNA(Glu) => (S)-4-Amino-5-oxopentanoate. Reaction R04109 (E5225_16485), as in step 1 of module M00926.
3) (S)-4-Amino-5-oxopentanoate => 5-Aminolevulinate. Reaction R02272 (hemL), as in step 2 of module M00926.
4) 5-Aminolevulinate => Porphobilinogen. Reaction R00036 (hemB), as in step 3 of module M00926.
5) Porphobilinogen => Hydroxymethylbilane. Reaction R00084 (hemC), as in step 4 of module M00926.
6) Hydroxymethylbilane => Uroporphyrinogen III. Reaction R03165 (E5225_09335, E5225_16505), as in step 5 of module M00926.
7) Uroporphyrinogen III => Coproporphyrinogen III. Reaction R03197 (hemE), as in step 6 of module M00926.
8) Coproporphyrinogen III => Protoporphyrinogen IX. Reaction R03220 or R06895. No gene is listed for this step.
9) Protoporphyrinogen IX => Protoporphyrin. Protoporphyrinogen IX + 3 Oxygen <=> Protoporphyrin + 3 Hydrogen peroxide (R03222, EC 1.3.3.4). Catalysed by protoporphyrinogen/coproporphyrinogen III oxidase: hemG. Alternatively: Protoporphyrinogen IX + 3 Quinone <=> Protoporphyrin + 3 Hydroquinone (R09489, EC 1.3.5.3). Catalysed by menaquinone-dependent protoporphyrinogen oxidase: E5225_05590, E5225_07210.
10) Protoporphyrin => Heme. Protoporphyrin + Fe2+ <=> Heme + 2 H+ (R00310, EC 4.98.1.1). Catalysed by protoporphyrin/coproporphyrin ferrochelatase: E5225_05600.

Menaquinone biosynthesis, chorismate (+ polyprenyl-PP) => menaquinol (module M00116, partly present):
1) Chorismate <=> Isochorismate (R01717, EC 5.4.4.2). Catalysed by menaquinone-specific isochorismate synthase: E5225_04055.
2) Isochorismate => 2-Succinyl-5-enolpyruvyl-6-hydroxy-3-cyclohexene-1-carboxylate. Isochorismate + 2-Oxoglutarate <=> 2-Succinyl-5-enolpyruvyl-6-hydroxy-3-cyclohexene-1-carboxylate + CO2 (R08165, EC 2.2.1.9). Catalysed by 2-succinyl-5-enolpyruvyl-6-hydroxy-3-cyclohexene-1-carboxylate synthase: menD (E5225_04045).
3) 2-Succinyl-5-enolpyruvyl-6-hydroxy-3-cyclohexene-1-carboxylate => (1R,6R)-6-Hydroxy-2-succinylcyclohexa-2,4-diene-1-carboxylate. Reaction R08166. No gene is listed for this step.
4) (1R,6R)-6-Hydroxy-2-succinylcyclohexa-2,4-diene-1-carboxylate => 2-Succinylbenzoate. 2-Succinylbenzoate + H2O <=> (1R,6R)-6-Hydroxy-2-succinylcyclohexa-2,4-diene-1-carboxylate (R04031, EC 4.2.1.113). Catalysed by o-succinylbenzoate synthase: E5225_04040.
5) 2-Succinylbenzoate => 2-Succinylbenzoyl-CoA. ATP + 2-Succinylbenzoate + CoA <=> AMP + Diphosphate + 2-Succinylbenzoyl-CoA (R04030, EC 6.2.1.26). Catalysed by o-succinylbenzoate---CoA ligase: E5225_04020.
6) 2-Succinylbenzoyl-CoA => 1,4-Dihydroxy-2-naphthoyl-CoA. 2-Succinylbenzoyl-CoA <=> 1,4-Dihydroxy-2-naphthoyl-CoA + H2O (R07263, EC 4.1.3.36). Catalysed by naphthoate synthase: E5225_04035.
7) 1,4-Dihydroxy-2-naphthoyl-CoA => 1,4-Dihydroxy-2-naphthoate. Reaction R07262. No gene is listed for this step.
8) 1,4-Dihydroxy-2-naphthoate + all-trans-Polyprenyl diphosphate => Demethylmenaquinol. all-trans-Polyprenyl diphosphate + 1,4-Dihydroxy-2-naphthoate <=> Demethylmenaquinol + Diphosphate + CO2 (R10757, EC 2.5.1.74). Catalysed by 1,4-dihydroxy-2-naphthoate polyprenyltransferase: E5225_04015.
9) Demethylmenaquinol => Menaquinol. Demethylmenaquinol + S-Adenosyl-L-methionine <=> Menaquinol + S-Adenosyl-L-homocysteine (R09736, EC 2.1.1.163). Catalysed by demethylmenaquinone methyltransferase / 2-methoxy-6-polyprenyl-1,4-benzoquinol methylase: E5225_04060.

De novo pyrimidine biosynthesis, glutamine (+ PRPP) => UMP (module M00051, partly present):
1) L-Glutamine => Carbamoyl phosphate. 2 ATP + L-Glutamine + HCO3- + H2O <=> 2 ADP + Orthophosphate + L-Glutamate + Carbamoyl phosphate (R00575, EC 6.3.5.5). Catalysed by carbamoyl-phosphate synthase large subunit: carB (E5225_08680), E5225_11770; carbamoyl-phosphate synthase small subunit: carA (E5225_08685).
2) Carbamoyl phosphate => N-Carbamoyl-L-aspartate. Carbamoyl phosphate + L-Aspartate <=> Orthophosphate + N-Carbamoyl-L-aspartate (R01397, EC 2.1.3.2). Catalysed by aspartate carbamoyltransferase catalytic subunit: E5225_08700.
3) N-Carbamoyl-L-aspartate => (S)-Dihydroorotate. (S)-Dihydroorotate + H2O <=> N-Carbamoyl-L-aspartate (R01993, EC 3.5.2.3). Catalysed by dihydroorotase: E5225_08695.
4) (S)-Dihydroorotate => Orotate. (S)-Dihydroorotate + Quinone <=> Orotate + Hydroquinone (R01868, EC 1.3.5.2). Catalysed by dihydroorotate dehydrogenase: E5225_07275.
5) Orotate + 5-Phospho-alpha-D-ribose 1-diphosphate => Orotidine 5'-phosphate. Orotidine 5'-phosphate + Diphosphate <=> Orotate + 5-Phospho-alpha-D-ribose 1-diphosphate (R01870, EC 2.4.2.10). Catalysed by orotate phosphoribosyltransferase: E5225_02550.
6) Orotidine 5'-phosphate => UMP. Orotidine 5'-phosphate <=> UMP + CO2 (R00965, EC 4.1.1.23). Catalysed by orotidine-5'-phosphate decarboxylase: pyrF (E5225_08675).

Pimeloyl-ACP biosynthesis, BioC-BioH pathway, malonyl-ACP => pimeloyl-ACP (module M00572, partly present):
1) Malonyl-[acyl-carrier protein] => Malonyl-[acp] methyl ester. Reaction R09543. No gene is listed for this step.
2) Malonyl-[acp] methyl ester => 3-Ketoglutaryl-[acp] methyl ester. Malonyl-[acp] methyl ester + Malonyl-[acyl-carrier protein] <=> 3-Ketoglutaryl-[acp] methyl ester + CO2 + Acyl-carrier protein (R10115, EC 2.3.1.179). Catalysed by 3-oxoacyl-[acyl-carrier-protein] synthase II: E5225_00695, E5225_00730, E5225_00745, E5225_00750, E5225_00755, fabF (E5225_07035).
3) 3-Ketoglutaryl-[acp] methyl ester => 3-Hydroxyglutaryl-[acp] methyl ester. 3-Ketoglutaryl-[acp] methyl ester + NADPH + H+ <=> 3-Hydroxyglutaryl-[acp] methyl ester + NADP+ (R10116, EC 1.1.1.100). Catalysed by 3-oxoacyl-[acyl-carrier protein] reductase: fabG (E5225_00500), fabG (E5225_00680), E5225_01675, E5225_02785.
4) 3-Hydroxyglutaryl-[acp] methyl ester => Enoylglutaryl-[acp] methyl ester. 3-Hydroxyglutaryl-[acp] methyl ester <=> Enoylglutaryl-[acp] methyl ester + H2O (R10117, EC 4.2.1.59). Catalysed by 3-hydroxyacyl-[acyl-carrier-protein] dehydratase: E5225_00685.
5) Enoylglutaryl-[acp] methyl ester => Glutaryl-[acp] methyl ester. Reaction R10118. No gene is listed for this step.
6) Glutaryl-[acp] methyl ester => 3-Ketopimeloyl-[acp] methyl ester. Glutaryl-[acp] methyl ester + Malonyl-[acyl-carrier protein] <=> 3-Ketopimeloyl-[acp] methyl ester + CO2 + Acyl-carrier protein (R10119, EC 2.3.1.179). Catalysed by 3-oxoacyl-[acyl-carrier-protein] synthase II: E5225_00695, E5225_00730, E5225_00745, E5225_00750, E5225_00755, fabF.
7) 3-Ketopimeloyl-[acp] methyl ester => 3-Hydroxypimeloyl-[acp] methyl ester. 3-Ketopimeloyl-[acp] methyl ester + NADPH + H+ <=> 3-Hydroxypimeloyl-[acp] methyl ester + NADP+ (R10120, EC 1.1.1.100). Catalysed by 3-oxoacyl-[acyl-carrier protein] reductase: fabG, E5225_01675, E5225_02785.
8) 3-Hydroxypimeloyl-[acp] methyl ester => Enoylpimeloyl-[acp] methyl ester. 3-Hydroxypimeloyl-[acp] methyl ester <=> Enoylpimeloyl-[acp] methyl ester + H2O (R10121, EC 4.2.1.59). Catalysed by 3-hydroxyacyl-[acyl-carrier-protein] dehydratase: E5225_00685.
9) Enoylpimeloyl-[acp] methyl ester => Pimeloyl-[acyl-carrier protein] methyl ester. Reaction R10122. No gene is listed for this step.
10) Pimeloyl-[acyl-carrier protein] methyl ester => Pimeloyl-[acyl-carrier protein]. Reaction R09725. No gene is listed for this step.

Pantothenate biosynthesis, valine/L-aspartate => pantothenate (module M00119, partly present):
1) L-Valine <=> 3-Methyl-2-oxobutanoic acid. L-Valine + 2-Oxoglutarate <=> 3-Methyl-2-oxobutanoic acid + L-Glutamate (R01214, EC 2.6.1.42). Catalysed by branched-chain amino acid aminotransferase: E5225_09015, E5225_12190.
2) 3-Methyl-2-oxobutanoic acid => 2-Dehydropantoate. 5,10-Methylenetetrahydrofolate + 3-Methyl-2-oxobutanoic acid + H2O <=> Tetrahydrofolate + 2-Dehydropantoate (R01226, EC 2.1.2.11). Catalysed by 3-methyl-2-oxobutanoate hydroxymethyltransferase: panB (E5225_07165).
3) 2-Dehydropantoate => (R)-Pantoate. Reaction R02472. No gene is listed for this step.
4) New starting compound: L-Aspartate => beta-Alanine. L-Aspartate <=> beta-Alanine + CO2 (R00489, EC 4.1.1.11). Catalysed by aspartate 1-decarboxylase: E5225_14670.
5) (R)-Pantoate + beta-Alanine => Pantothenate. ATP + (R)-Pantoate + beta-Alanine <=> AMP + Diphosphate + Pantothenate (R02473, EC 6.3.2.1). Catalysed by pantoate--beta-alanine ligase: E5225_14675.

Molybdenum cofactor biosynthesis, GTP => molybdenum cofactor (module M00880, partly present):
1) GTP => (8S)-3',8-Cyclo-7,8-dihydroguanosine 5'-triphosphate. GTP + S-Adenosyl-L-methionine + Reduced acceptor <=> (8S)-3',8-Cyclo-7,8-dihydroguanosine 5'-triphosphate + 5'-Deoxyadenosine + L-Methionine + Acceptor (R09394, EC 4.1.99.22). Catalysed by GTP 3',8-cyclase: moaA (E5225_09395).
2) (8S)-3',8-Cyclo-7,8-dihydroguanosine 5'-triphosphate => Precursor Z. (8S)-3',8-Cyclo-7,8-dihydroguanosine 5'-triphosphate + H2O <=> Precursor Z + Diphosphate (R11372, EC 4.6.1.17). Catalysed by cyclic pyranopterin monophosphate synthase: moaC (E5225_09385).
3) Precursor Z => Molybdopterin. Precursor Z + 2 Thiocarboxy-[sulfur-carrier protein] <=> Molybdopterin + 2 Sulfur-carrier protein (R09395, EC 2.8.1.12). Catalysed by molybdopterin synthase catalytic subunit: E5225_09405.
4) Molybdopterin => Adenylated molybdopterin. Reaction R09726. No gene is listed for this step.
5) Adenylated molybdopterin => Molybdoenzyme molybdenum cofactor. Adenylated molybdopterin + Molybdate <=> Molybdoenzyme molybdenum cofactor + AMP + H2O (R09735, EC 2.10.1.1). Catalysed by molybdopterin molybdotransferase: E5225_09390, E5225_13825.

C1-unit interconversion, prokaryotes (module M00140, partly present):
1) Tetrahydrofolate => 5,10-Methylenetetrahydrofolate. 5,10-Methylenetetrahydrofolate + Glycine + H2O <=> Tetrahydrofolate + L-Serine (R00945, EC 2.1.2.1). Catalysed by glycine hydroxymethyltransferase: E5225_05035.
2) 5,10-Methylenetetrahydrofolate <=> 5,10-Methenyltetrahydrofolate. 5,10-Methylenetetrahydrofolate + NADP+ <=> 5,10-Methenyltetrahydrofolate + NADPH (R01220, EC 1.5.1.5). Catalysed by methylenetetrahydrofolate dehydrogenase (NADP+) / methenyltetrahydrofolate cyclohydrolase: E5225_05040.
3) 5,10-Methenyltetrahydrofolate <=> 10-Formyltetrahydrofolate. 5,10-Methenyltetrahydrofolate + H2O <=> 10-Formyltetrahydrofolate + H+ (R01655, EC 3.5.4.9). Catalysed by methylenetetrahydrofolate dehydrogenase (NADP+) / methenyltetrahydrofolate cyclohydrolase: E5225_05040.
4) 10-Formyltetrahydrofolate => Tetrahydrofolate. Reaction R00943. No gene is listed for this step.

F420 biosynthesis, archaea (module M00378, partly present):
1) 5-Amino-6-(1-D-ribitylamino)uracil => 5-Amino-5-(4-hydroxybenzyl)-6-(D-ribitylimino)-5,6-dihydrouracil. Reaction R12161. No gene is listed for this step.
2) 5-Amino-5-(4-hydroxybenzyl)-6-(D-ribitylimino)-5,6-dihydrouracil => 7,8-Didemethyl-8-hydroxy-5-deazariboflavin. Reaction R12162. No gene is listed for this step.
3) New starting compound: (2S)-2-Phospholactate => (2S)-Lactyl-2-diphospho-5'-guanosine. (2S)-2-Phospholactate + GTP <=> (2S)-Lactyl-2-diphospho-5'-guanosine + Diphosphate (R09397, EC 2.7.7.68). Catalysed by 2-phospho-L-lactate/phosphoenolpyruvate guanylyltransferase: cofC (E5225_11000).
4) (2S)-Lactyl-2-diphospho-5'-guanosine + 7,8-Didemethyl-8-hydroxy-5-deazariboflavin => Coenzyme F420-0. Reaction R09398. No gene is listed for this step.
5) Coenzyme F420-0 => Coenzyme F420-1. Coenzyme F420-0 + GTP + L-Glutamate <=> Coenzyme F420-1 + GDP + Orthophosphate (R09399, EC 6.3.2.31). Catalysed by coenzyme F420-0:L-glutamate ligase / coenzyme F420-1:gamma-L-glutamate ligase: E5225_11100.
6) Coenzyme F420-1 => Coenzyme F420. Coenzyme F420-1 + GTP + L-Glutamate <=> Coenzyme F420 + GDP + Orthophosphate (R09400, EC 6.3.2.34). Catalysed by coenzyme F420-0:L-glutamate ligase / coenzyme F420-1:gamma-L-glutamate ligase: E5225_11100.

Thiamine biosynthesis, archaea, AIR (+ NAD+) => TMP/TPP (module M00896, partly present):
1) Glycine + NAD+ => ADP-5-ethyl-4-methylthiazole-2-carboxylate. Reaction R12026. No gene is listed for this step.
2) ADP-5-ethyl-4-methylthiazole-2-carboxylate => 2-(2-Carboxy-4-methylthiazol-5-yl)ethyl phosphate. Reaction R10711. No gene is listed for this step.
3) New starting compound: Aminoimidazole ribotide => 4-Amino-2-methyl-5-(phosphooxymethyl)pyrimidine. Reaction R03472. No gene is listed for this step.
4) 4-Amino-2-methyl-5-(phosphooxymethyl)pyrimidine => 4-Amino-5-hydroxymethyl-2-methylpyrimidine diphosphate. ATP + 4-Amino-2-methyl-5-(phosphooxymethyl)pyrimidine <=> ADP + 4-Amino-5-hydroxymethyl-2-methylpyrimidine diphosphate (R04509, EC 2.7.4.7). Catalysed by hydroxymethylpyrimidine/phosphomethylpyrimidine kinase: thiD (E5225_10065).
5) 4-Amino-5-hydroxymethyl-2-methylpyrimidine diphosphate + 2-(2-Carboxy-4-methylthiazol-5-yl)ethyl phosphate => Thiamin monophosphate. 4-Amino-5-hydroxymethyl-2-methylpyrimidine diphosphate + 2-(2-Carboxy-4-methylthiazol-5-yl)ethyl phosphate <=> Thiamin monophosphate + Diphosphate + CO2 (R10712, EC 2.5.1.3). Catalysed by thiamine-phosphate pyrophosphorylase: E5225_10070.
6) Thiamin monophosphate => Thiamin diphosphate. ATP + Thiamin monophosphate <=> ADP + Thiamin diphosphate (R00617, EC 2.7.4.16). Catalysed by thiamine-monophosphate kinase: E5225_06085.

Further reactions:
GTP => 2,5-Diamino-6-(5-phospho-D-ribosylamino)pyrimidin-4(3H)-one. GTP + 4 H2O <=> Formate + 2,5-Diamino-6-(5-phospho-D-ribosylamino)pyrimidin-4(3H)-one + 2 Orthophosphate (R00425, EC 3.5.4.25). Catalysed by 3,4-dihydroxy 2-butanone 4-phosphate synthase / GTP cyclohydrolase II: ribB (E5225_08615).
2,5-Diamino-6-(5-phospho-D-ribosylamino)pyrimidin-4(3H)-one => 5-Amino-6-(5'-phosphoribosylamino)uracil. 2,5-Diamino-6-(5-phospho-D-ribosylamino)pyrimidin-4(3H)-one + H2O <=> 5-Amino-6-(5'-phosphoribosylamino)uracil + Ammonia (R03459, EC 3.5.4.26). Catalysed by diaminohydroxyphosphoribosylaminopyrimidine deaminase / 5-amino-6-(5-phosphoribosylamino)uracil reductase: ribD (E5225_08625).
5-Amino-6-(5'-phosphoribosylamino)uracil => 5-Amino-6-(5'-phospho-D-ribitylamino)uracil. 5-Amino-6-(5'-phospho-D-ribitylamino)uracil + NADP+ <=> 5-Amino-6-(5'-phosphoribosylamino)uracil + NADPH + H+ (R03458, EC 1.1.1.193). Catalysed by diaminohydroxyphosphoribosylaminopyrimidine deaminase / 5-amino-6-(5-phosphoribosylamino)uracil reductase: ribD.
D-Ribulose 5-phosphate => L-3,4-Dihydroxybutan-2-one 4-phosphate. D-Ribulose 5-phosphate <=> L-3,4-Dihydroxybutan-2-one 4-phosphate + Formate (R07281, EC 4.1.99.12). Catalysed by 3,4-dihydroxy 2-butanone 4-phosphate synthase / GTP cyclohydrolase II: ribB.
5-Amino-6-(1-D-ribitylamino)uracil + L-3,4-Dihydroxybutan-2-one 4-phosphate => 6,7-Dimethyl-8-(D-ribityl)lumazine. 5-Amino-6-(1-D-ribitylamino)uracil + L-3,4-Dihydroxybutan-2-one 4-phosphate <=> 6,7-Dimethyl-8-(D-ribityl)lumazine + 2 H2O + Orthophosphate (R04457, EC 2.5.1.78). Catalysed by 6,7-dimethyl-8-ribityllumazine synthase: E5225_08610.
Riboflavin => FMN. ATP + Riboflavin <=> ADP + FMN (R00549, EC 2.7.1.26). Catalysed by riboflavin kinase / FMN adenylyltransferase: E5225_10640.
FMN => FAD. ATP + FMN <=> Diphosphate + FAD (R00161, EC 2.7.7.2). Catalysed by riboflavin kinase / FMN adenylyltransferase: E5225_10640.
2-Methoxy-6-all-trans-polyprenyl-1,4-benzoquinol => 5-Methoxy-2-methyl-3-(all-trans-polyprenyl)benzene-1,4-diol. S-Adenosyl-L-methionine + 2-Methoxy-6-all-trans-polyprenyl-1,4-benzoquinol <=> S-Adenosyl-L-homocysteine + 5-Methoxy-2-methyl-3-(all-trans-polyprenyl)benzene-1,4-diol (R09737, EC 2.1.1.201). Catalysed by demethylmenaquinone methyltransferase / 2-methoxy-6-polyprenyl-1,4-benzoquinol methylase: E5225_04060.
N1-(5-Phospho-alpha-D-ribosyl)-5,6-dimethylbenzimidazole => alpha-Ribazole. N1-(5-Phospho-alpha-D-ribosyl)-5,6-dimethylbenzimidazole + H2O <=> alpha-Ribazole + Orthophosphate (R04594, EC 3.1.3.73). Catalysed by ribonuclease H / adenosylcobalamin/alpha-ribazole phosphatase: E5225_07100.
D-Fructose 6-phosphate => D-Mannose 6-phosphate. D-Mannose 6-phosphate <=> D-Fructose 6-phosphate (R00772, EC 5.3.1.8). Catalysed by mannose-6-phosphate isomerase: manA (E5225_05860).
7,8-Dihydroneopterin => 6-(Hydroxymethyl)-7,8-dihydropterin. 7,8-Dihydroneopterin <=> Glycolaldehyde + 6-(Hydroxymethyl)-7,8-dihydropterin (R03504, EC 4.1.2.25). Catalysed by dihydroneopterin aldolase / 2-amino-4-hydroxy-6-hydroxymethyldihydropteridine diphosphokinase: folK (E5225_14700).
6-(Hydroxymethyl)-7,8-dihydropterin => Dihydropteroate. 6-(Hydroxymethyl)-7,8-dihydropterin + 4-Aminobenzoate <=> Dihydropteroate + H2O (R03066, EC 2.5.1.15). Catalysed by dihydropteroate synthase: folP (E5225_13040), folP (E5225_14705).
6-Hydroxymethyl-7,8-dihydropterin diphosphate => Dihydropteroate. 6-Hydroxymethyl-7,8-dihydropterin diphosphate + 4-Aminobenzoate <=> Diphosphate + Dihydropteroate (R03067, EC 2.5.1.15). Catalysed by dihydropteroate synthase: folP.
Dihydropteroate => Dihydrofolate. ATP + Dihydropteroate + L-Glutamate <=> ADP + Orthophosphate + Dihydrofolate (R02237, EC 6.3.2.12, 6.3.2.17). Catalysed by dihydrofolate synthase / folylpolyglutamate synthase: E5225_10905.
D-Glucose 1-phosphate => UDP-glucose. UTP + D-Glucose 1-phosphate <=> Diphosphate + UDP-glucose (R00289, EC 2.7.7.9). Catalysed by UTP--glucose-1-phosphate uridylyltransferase: E5225_08345.
UDP-glucose => UDP-glucuronate. UDP-glucose + H2O + 2 NAD+ <=> UDP-glucuronate + 2 NADH + 2 H+ (R00286, EC 1.1.1.22). Catalysed by UDPglucose 6-dehydrogenase: E5225_01380, E5225_01395, E5225_14055, E5225_14200.
2-Oxo-3-hydroxy-4-phosphobutanoate <=> O-Phospho-4-hydroxy-L-threonine. O-Phospho-4-hydroxy-L-threonine + 2-Oxoglutarate <=> 2-Oxo-3-hydroxy-4-phosphobutanoate + L-Glutamate (R05085, EC 2.6.1.52). Catalysed by phosphoserine aminotransferase: E5225_14170.
Pyridoxine phosphate => Pyridoxal phosphate. Pyridoxine phosphate + Oxygen <=> Hydrogen peroxide + Pyridoxal phosphate (R00278, EC 1.4.3.5). Catalysed by pyridoxamine 5'-phosphate oxidase: pdxH (E5225_12090).
Thiamin monophosphate => Thiamine. Thiamin monophosphate + H2O <=> Thiamine + Orthophosphate (R02135, EC 3.1.3.1). Catalysed by alkaline phosphatase: E5225_04965.
(2R)-O-Phospho-3-sulfolactate => (2R)-3-Sulfolactate. (2R)-O-Phospho-3-sulfolactate + H2O <=> (2R)-3-Sulfolactate + Orthophosphate (R05789, EC 3.1.3.71). Catalysed by 2-phosphosulfolactate phosphatase: E5225_15890.
D-Ribose 5-phosphate + D-Glyceraldehyde 3-phosphate + L-Glutamine => Pyridoxal phosphate. D-Ribose 5-phosphate + D-Glyceraldehyde 3-phosphate + L-Glutamine <=> Pyridoxal phosphate + L-Glutamate + 3 H2O + Orthophosphate (R10089, EC 4.3.3.6). Catalysed by pyridoxal 5'-phosphate synthase pdxS subunit: pdxS (E5225_08965); pyridoxal 5'-phosphate synthase pdxT subunit: pdxT (E5225_08950).
7,8-Dihydroneopterin 3'-triphosphate => 7,8-Dihydroneopterin. 7,8-Dihydroneopterin 3'-triphosphate + 3 H2O <=> 7,8-Dihydroneopterin + 3 Orthophosphate (R04620, EC 3.1.3.1). Catalysed by alkaline phosphatase: E5225_04965.
Chorismate => 4-Amino-4-deoxychorismate. Chorismate + L-Glutamine <=> 4-Amino-4-deoxychorismate + L-Glutamate (R01716, EC 2.6.1.85). Catalysed by para-aminobenzoate synthetase component II: E5225_00145; para-aminobenzoate synthetase component I: E5225_09020.
Phylloquinone => Phylloquinol. Phylloquinone + NADH + H+ <=> Phylloquinol + NAD+ (R03816, EC 1.6.5.2). Catalysed by NAD(P)H dehydrogenase (quinone): E5225_00630.
Heme => Heme O. Heme + H2O + trans,trans-Farnesyl diphosphate <=> Heme O + Diphosphate (R07411, EC 2.5.1.141). Catalysed by heme o synthase: E5225_08035.
Heme O => Heme A. Heme O + H2O + 2 Acceptor <=> Heme A + 2 Reduced acceptor (R07412, EC 1.17.99.9). Catalysed by heme a synthase: E5225_09920.
GTP => 7,8-Dihydroneopterin 3'-triphosphate. GTP + H2O <=> 7,8-Dihydroneopterin 3'-triphosphate + Formate (R00424, EC 3.5.4.16). Catalysed by GTP cyclohydrolase IA: folE (E5225_14710).
4-Methyl-5-(2-phosphooxyethyl)thiazole + 4-Amino-5-hydroxymethyl-2-methylpyrimidine diphosphate => Thiamin monophosphate. 4-Amino-5-hydroxymethyl-2-methylpyrimidine diphosphate + 4-Methyl-5-(2-phosphooxyethyl)thiazole <=> Diphosphate + Thiamin monophosphate (R03223, EC 2.5.1.3). Catalysed by thiamine-phosphate pyrophosphorylase: E5225_10070.
Menaquinone => Menaquinol. Menaquinone + H+ + NADH <=> Menaquinol + NAD+ (R02964, EC 1.6.5.2). Catalysed by NAD(P)H dehydrogenase (quinone): E5225_00630.
NAD+ => NADP+. ATP + NAD+ <=> ADP + NADP+ (R00104, EC 2.7.1.23). Catalysed by NAD+ kinase: E5225_09960.
Tetrahydrofolate <=> THF-L-glutamate. ATP + Tetrahydrofolate + L-Glutamate <=> ADP + Orthophosphate + THF-L-glutamate (R00942, EC 6.3.2.17). Catalysed by dihydrofolate synthase / folylpolyglutamate synthase: E5225_10905.
4-Amino-5-hydroxymethyl-2-methylpyrimidine => 4-Amino-2-methyl-5-(phosphooxymethyl)pyrimidine. ATP + 4-Amino-5-hydroxymethyl-2-methylpyrimidine <=> ADP + 4-Amino-2-methyl-5-(phosphooxymethyl)pyrimidine (R03471, EC 2.7.1.49). Catalysed by hydroxymethylpyrimidine/phosphomethylpyrimidine kinase: thiD.
5-(2-Hydroxyethyl)-4-methylthiazole => 4-Methyl-5-(2-phosphooxyethyl)thiazole. ATP + 5-(2-Hydroxyethyl)-4-methylthiazole <=> ADP + 4-Methyl-5-(2-phosphooxyethyl)thiazole (R04448, EC 2.7.1.50). Catalysed by hydroxyethylthiazole kinase: thiM (E5225_10075).
Enzyme N6-(dihydrolipoyl)lysine <=> Enzyme N6-(lipoyl)lysine. Enzyme N6-(dihydrolipoyl)lysine + NAD+ <=> Enzyme N6-(lipoyl)lysine + NADH + H+ (R07618, EC 1.8.1.4). Catalysed by dihydrolipoyl dehydrogenase: lpdA (E5225_07250).
Pyridoxal <=> Pyridoxal phosphate. ATP + Pyridoxal <=> ADP + Pyridoxal phosphate (R00174, EC 2.7.1.35). Catalysed by pyridoxine kinase: thiD (E5225_03260).
L-Methionine => S-Adenosyl-L-methionine. Orthophosphate + Diphosphate + S-Adenosyl-L-methionine <=> ATP + L-Methionine + H2O (R00177, EC 2.5.1.6). Catalysed by S-adenosylmethionine synthetase: E5225_08650.
Nicotinamide => Nicotinate. Nicotinamide + H2O <=> Nicotinate + Ammonia (R01268, EC 3.5.1.19). Catalysed by nicotinamidase/pyrazinamidase: E5225_13785.
Nicotinate => Nicotinate D-ribonucleotide. Nicotinate D-ribonucleotide + Diphosphate + ADP + Orthophosphate <=> Nicotinate + 5-Phospho-alpha-D-ribose 1-diphosphate + ATP + H2O + H+ (R01724, EC 6.3.4.21). Catalysed by nicotinate phosphoribosyltransferase: E5225_11510.
Pyridoxine <=> Pyridoxine phosphate. ATP + Pyridoxine <=> ADP + Pyridoxine phosphate (R01909, EC 2.7.1.35). Catalysed by pyridoxine kinase: thiD.
L-Cysteine => [Enzyme]-S-sulfanylcysteine. [Enzyme]-cysteine + L-Cysteine <=> [Enzyme]-S-sulfanylcysteine + L-Alanine (R07460, EC 2.8.1.7). Catalysed by cysteine desulfurase: E5225_07335, E5225_12470.
Octanoic acid => [Lipoyl-carrier protein E2]-N6-octanoyl-L-lysine. ATP + Octanoic acid + Lipoyl-carrier protein E2 <=> [Lipoyl-carrier protein E2]-N6-octanoyl-L-lysine + AMP + Diphosphate (R12429, EC 6.3.1.20). Catalysed by lipoate---protein ligase: E5225_12170.
THF-polyglutamate <=> THF-polyglutamate. ATP + THF-polyglutamate(n) + L-Glutamate <=> ADP + Orthophosphate + THF-polyglutamate(n+1) (R04241, EC 6.3.2.17). Catalysed by dihydrofolate synthase / folylpolyglutamate synthase: E5225_10905.

Modules complete in this genome:
Adenine ribonucleotide biosynthesis, IMP => ADP,ATP (M00049)
Pyrimidine ribonucleotide biosynthesis, UMP => UDP/UTP,CDP/CTP (M00052)
NAD biosynthesis, aspartate => quinolinate => NAD (M00115)
Coenzyme A biosynthesis, pantothenate => CoA (M00120)
Siroheme biosynthesis, glutamyl-tRNA => siroheme (M00846)
Lipoic acid biosynthesis, plants and bacteria, octanoyl-ACP => dihydrolipoyl-E2/H (M00881)
Heme biosynthesis, bacteria, glutamyl-tRNA => coproporphyrin III => heme (M00926)
Pyridoxal phosphate biosynthesis, R5P + glyceraldehyde-3P + glutamine => pyridoxal-P (M00916)
